One subsystem of Lactobacillus sp. UMNPBX16 (Tjmoutinho/Lactobacillus), a genome-scale metabolic model of Lactobacillus sp. UMNPBX16: 7 reactions and 4 genes.
The model file names no subsystems; reactions are grouped by the subsystem or pathway that their identifiers have in BiGG, VMH, KEGG or MetaCyc, so a group may be only a fragment of its pathway.

1. N6-Acetyl-LL-2,6-diaminoheptanedioate amidohydrolase, EC 3.5.1.47
   H2O + N-acetyl-LL-2,6-diaminopimelate ⇌ Acetate + LL-2,6-Diaminopimelate  (cytosol)
   Genes: 2042031_._3_._peg_._1494

2. LL-2,6-Diaminoheptanedioate 2-epimerase, EC 5.1.1.7
   LL-2,6-Diaminopimelate ⇌ meso-2,6-Diaminopimelate  (cytosol)
   Genes: 2042031_._3_._peg_._1490

3. meso-2,6-diaminoheptanedioate carboxy-lyase (L-lysine-forming), EC 4.1.1.20
   H+ + meso-2,6-Diaminopimelate → CO2 + L-Lysine  (cytosol)
   Genes: 2042031_._3_._peg_._1492

4. UDP-N-acetylmuramoyl-L-alanyl-D-glutamate:(L)-meso-2,6-diaminoheptanedioate gamma-ligase (ADP-forming), EC 6.3.2.13
   ATP + meso-2,6-Diaminopimelate + UDP-N-acetylmuramoyl-L-alanyl-D-glutamate → ADP + Phosphate + H+ + UDP-N-acetylmuramoyl-L-alanyl-D-gamma-glutamyl-meso-2-6-diaminopimelate  (cytosol)

5. UDP-N-acetylmuramoyl-L-alanyl-D-glutamyl-meso-2,6-diaminoheptanedioate:D-alanyl-D-alanine ligase(ADP-forming), EC 6.3.2.10, 6.3.2.15
   ATP + Ala-Ala + UDP-N-acetylmuramoyl-L-alanyl-D-gamma-glutamyl-meso-2-6-diaminopimelate → ADP + Phosphate + H+ + UDP-N-acetylmuramoyl-L-alanyl-D-glutamyl-6-carboxy-L-lysyl-D-alanyl- D-alanine  (cytosol)

6. rxn03012, EC 3.5.99.-
   L-2-Amino-6-oxopimelate → H2O + H+ + tetrahydrodipicolinate  (cytosol)

7. Acetyl-CoA:L-2,3,4,5-tetrahydrodipicolinate N2-acetyltransferase, EC 2.3.1.89
   H2O + Acetyl-CoA + tetrahydrodipicolinate ⇌ CoA + L-2-Acetamido-6-oxopimelate  (cytosol)
   Genes: 2042031_._3_._peg_._1493

Genes: 2042031_._3_._peg_._1493, 2042031_._3_._peg_._1490, 2042031_._3_._peg_._1494, 2042031_._3_._peg_._1492

Subsystem: Lysine biosynthesis